One subsystem of AAA023D18_SEED_model (joshamilton/Hamilton_acI_2017), a genome-scale metabolic model of an organism or community that the file does not name: 7 reactions and 8 genes.
The model file names no subsystems; reactions are grouped by the subsystem or pathway that their identifiers have in BiGG, VMH, KEGG or MetaCyc, so a group may be only a fragment of its pathway.

1. GDP-L-fucose:NADP+ 4-oxidoreductase (3,5-epimerizing), EC 1.1.1.271
   NADP + GDP-L-fucose ⇌ H+ + GDP-4-dehydro-D-rhamnose + NADPH  (cytosol_0)
   Genes: AAA023D18_CDS_873

2. GDPmannose 4,6-hydro-lyase, EC 4.2.1.47
   GDP-mannose → H2O + GDP-4-dehydro-D-rhamnose  (cytosol_0)
   Genes: AAA023D18_CDS_874

3. L-Rhamnose ketol-isomerase, EC 5.3.1.14
   L-Rhamnose ⇌ L-Rhamnulose  (cytosol_0)
   Genes: AAA023D18_CDS_1022

4. ATP:L-rhamnulose 1-phosphotransferase, EC 2.7.1.5
   ATP + L-Rhamnulose ⇌ L-Rhamnulose 1-phosphate + ADP  (cytosol_0)
   Genes: AAA023D18_CDS_1024 or AAA023D18_CDS_1012

5. L-Rhamnulose-1-phosphate lactaldehyde-lyase, EC 4.1.2.19
   L-Rhamnulose 1-phosphate ⇌ L-Lactaldehyde + Glycerone-phosphate  (cytosol_0)
   Genes: AAA023D18_CDS_1023 and AAA023D18_CDS_1023

6. D-Glucitol:NAD+ 2-oxidoreductase, EC 1.1.1.15
   NAD + Sorbitol ⇌ H+ + NADH + D-Fructose  (cytosol_0)
   Genes: AAA023D18_CDS_937

7. D-Mannose 6-phosphate 1,6-phosphomutase, EC 5.4.2.8
   D-mannose-6-phosphate ⇌ D-Mannose1-phosphate  (cytosol_0)
   Genes: AAA023D18_CDS_1159

Subsystem: Fructose and mannose metabolism